Polyketide sugar unit biosynthesis in Legionella pneumophila (strain Paris)
Subsystem of Path2Models BMID000000140605, a genome-scale metabolic model of Legionella pneumophila (strain Paris). It holds 4 reactions and 4 genes.
The model assigns no subsystems; reactions are grouped by the KEGG pathway of their KEGG reaction, so a group may be only a fragment of its pathway. Arrows are two-way because the pipeline did not curate directions.

1. dTDP-6-deoxy-L-talose:NADP+ 4-oxidoreductase (MNXR19172_i), EC 1.1.1.133, 1.1.1.134
   H(+) + dTDP-4-dehydro-6-deoxy-L-mannose(2-) + NADPH <=> NADP(+) + dTDP-6-deoxy-beta-L-mannose  (intracellular)
   Genes: lpp0823

2. dTDP-4-dehydro-6-deoxy-D-glucose 3,5-epimerase (MNXR20325_i), EC 5.1.3.13
   dTDP-4-dehydro-6-deoxy-L-mannose(2-) <=> dTDP-4-dehydro-6-deoxy-alpha-D-glucose  (intracellular)
   Genes: lpp0822

3. dTDPglucose 4,6-hydro-lyase (MNXR5009_i), EC 4.2.1.46
   H2O + dTDP-4-dehydro-6-deoxy-alpha-D-glucose <=> dTDP-alpha-D-glucose  (intracellular)
   Genes: lpp0824

4. dTTP:alpha-D-glucose-1-phosphate thymidylyltransferase (MNXR31449_i), EC 2.7.7.24, 2.7.7.33
   H(+) + diphosphate(3-) + dTDP-alpha-D-glucose <=> H(+) + dTTP(3-) + alpha-D-glucose 1-phosphate(2-)  (intracellular)
   Genes: lpp0826

Genes: lpp0823, lpp0822, lpp0824, lpp0826